iso-bile acids biosynthesis I in an organism or community that the file does not name
Subsystem of Caccosoma_faecigallinarum_corn_gapFilled_adapted (ParkinsonLab/Chicken_microbiome), a genome-scale metabolic model of an organism or community that the file does not name. It holds 4 reactions and 1 gene.

reaction | equation | compartment | EC | gene rule | PMID
3beta-hydroxysteroid dehydrogenase | H+ + NADH + (5beta,7alpha,12alpha)-7,12-dihydroxy-3-oxocholan-24-oate <-> NAD + (3beta,5beta,7alpha,12alpha)-3,7,12-trihydroxycholan-24-oate | cytosol | 1.1.1.391 | k141_131_6624_5842 | -
3beta-hydroxycholanate 3-dehydrogenase (NAD+) forming isoLCA | NAD + Isolithocholate <-> H+ + NADH + 3-Oxo-5beta-cholanate | cytosol | 1.1.1.391 | k141_131_6624_5842 | -
3beta-hydroxycholanate 3-dehydrogenase (NAD+) forming isoDCA | NAD + 3beta,12alpha-dihydroxy-5beta-cholan-24-oate <-> H+ + NADH + (5beta,12alpha)-12-hydroxy-3-oxocholan-24-oate | cytosol | 1.1.1.391 | k141_131_6624_5842 | -
3-beta hydroxysteroid dehydrogenase, NAD+ dependent | H+ [cytosol] + NADH [cytosol] + (5beta,7alpha,12alpha)-7,12-dihydroxy-3-oxocholan-24-oate [extracellular space] <-> NAD [cytosol] + (3beta,5beta,7alpha,12alpha)-3,7,12-trihydroxycholan-24-oate [extracellular space] | several | 1.1.1.391 | k141_131_6624_5842 | -